One subsystem of bin.5.permissive (franciscozorrilla/metaGEM), a genome-scale metabolic model of an organism or community that the file does not name: 23 reactions and 6 genes.
The model file names no subsystems; reactions are grouped by the subsystem or pathway that their identifiers have in BiGG, VMH, KEGG or MetaCyc, so a group may be only a fragment of its pathway.

1. Phosphoribosylaminoimidazole carboxylase (mutase rxn), EC 5.4.99.18
   5-amino-1-(5-phospho-D-ribosyl)imidazole-4-carboxylate ⇌ 5-phosphoribosyl-5-carboxyaminoimidazole  (cytosol)
   Genes: NODE_116_length_4361_cov_2_809104

2. Aminoimidazole riboside kinase
   ATP + Aminoimidazole-riboside → ADP + 5-amino-1-(5-phospho-D-ribosyl)imidazole + H+  (cytosol)

3. Phosphoribosylaminoimidazole carboxylase, EC 6.3.4.18
   5-amino-1-(5-phospho-D-ribosyl)imidazole + ATP + Bicarbonate → 5-phosphoribosyl-5-carboxyaminoimidazole + ADP + H+ + Phosphate  (cytosol)
   Genes: NODE_116_length_4361_cov_2_809104

4. Aspartate carbamoyltransferase, EC 2.1.3.2
   L-Aspartate + Carbamoyl phosphate → N-Carbamoyl-L-aspartate + H+ + Phosphate  (cytosol)

5. Dihydroorotase, EC 3.5.2.3
   (S)-Dihydroorotate + H2O ⇌ N-Carbamoyl-L-aspartate + H+  (cytosol)
   Genes: NODE_155_length_3688_cov_2_599780

6. Dihydoorotic acid dehydrogenase  irreversible, EC 1.3.99.11
   (S)-Dihydroorotate + O2 → Hydrogen peroxide + Orotate  (cytosol)
   Genes: NODE_155_length_3688_cov_2_599780

7. Orotate phosphoribosyltransferase, EC 2.4.2.10
   Orotidine 5'-phosphate + Diphosphate ⇌ Orotate + 5-Phospho-alpha-D-ribose 1-diphosphate  (cytosol)

8. Glutamine phosphoribosyldiphosphate amidotransferase, EC 2.4.2.14
   L-Glutamine + H2O + 5-Phospho-alpha-D-ribose 1-diphosphate → L-Glutamate + Diphosphate + 5-Phospho-beta-D-ribosylamine  (cytosol)

9. Phosphoribosylglycinamide synthase, EC 6.3.4.13
   ATP + Glycine + 5-Phospho-beta-D-ribosylamine ⇌ ADP + N1-(5-Phospho-D-ribosyl)glycinamide + H+ + Phosphate  (cytosol)

10. Phosphoribosylglycinamide formyltransferase, EC 2.1.2.2
   10-Formyltetrahydrofolate + N1-(5-Phospho-D-ribosyl)glycinamide ⇌ N2-Formyl-N1-(5-phospho-D-ribosyl)glycinamide + H+ + 5,6,7,8-Tetrahydrofolate  (cytosol)

11. Phosphoribosylformylglycinamidine synthase, EC 6.3.5.3
   ATP + N2-Formyl-N1-(5-phospho-D-ribosyl)glycinamide + L-Glutamine + H2O → ADP + 2-(Formamido)-N1-(5-phospho-D-ribosyl)acetamidine + L-Glutamate + H+ + Phosphate  (cytosol)
   Genes: NODE_198_length_3030_cov_1_590924

12. Phosphoribosylaminoimidazolecarboxamide formyltransferase, EC 2.1.2.3
   10-Formyltetrahydrofolate + 5-Amino-1-(5-Phospho-D-ribosyl)imidazole-4-carboxamide ⇌ 5-Formamido-1-(5-phospho-D-ribosyl)imidazole-4-carboxamide + 5,6,7,8-Tetrahydrofolate  (cytosol)
   Genes: NODE_94_length_5037_cov_2_085709

13. IMP cyclohydrolase, EC 3.5.4.10
   H2O + IMP ⇌ 5-Formamido-1-(5-phospho-D-ribosyl)imidazole-4-carboxamide  (cytosol)
   Genes: NODE_94_length_5037_cov_2_085709

14. Orotidine-5'-phosphate decarboxylase, EC 4.1.1.23
   H+ + Orotidine 5'-phosphate → CO2 + UMP  (cytosol)

15. Phosphoribosylaminoimidazolesuccinocarboxamide synthase, EC 6.3.2.6
   5-amino-1-(5-phospho-D-ribosyl)imidazole-4-carboxylate + L-Aspartate + ATP → (S)-2-[5-Amino-1-(5-phospho-D-ribosyl)imidazole-4-carboxamido]succinate + ADP + H+ + Phosphate  (cytosol)

16. Adenylosuccinate lyase, EC 4.3.2.2
   (S)-2-[5-Amino-1-(5-phospho-D-ribosyl)imidazole-4-carboxamido]succinate ⇌ 5-Amino-1-(5-Phospho-D-ribosyl)imidazole-4-carboxamide + Fumarate  (cytosol)
   Genes: NODE_145_length_3839_cov_1_926004

17. Adenylsuccinate lyase, EC 4.3.2.2
   N6-(1,2-Dicarboxyethyl)-AMP ⇌ AMP + Fumarate  (cytosol)
   Genes: NODE_145_length_3839_cov_1_926004

18. Fumarate dependent DHORD, EC 1.3.98.1
   (S)-Dihydroorotate + Fumarate → Orotate + Succinate  (cytosol)

19. Adenylosuccinate synthase, EC 6.3.4.4
   L-Aspartate + GTP + IMP → N6-(1,2-Dicarboxyethyl)-AMP + GDP + 2 H+ + Phosphate  (cytosol)

20. Guanylate kinase  GMPdATP, EC 2.7.4.8
   DATP + GMP ⇌ DADP + GDP  (cytosol)

21. GMP reductase, EC 1.7.1.7
   GMP + 2 H+ + NADPH → IMP + NADP+ + Ammonium  (cytosol)

22. IMP dehydrogenase, EC 1.1.1.205
   H2O + IMP + NAD+ → H+ + NADH + Xanthosine 5'-phosphate  (cytosol)
   Genes: NODE_67_length_5988_cov_2_567841

23. GMP synthase, EC 6.3.5.2
   ATP + Ammonium + Xanthosine 5'-phosphate → AMP + GMP + 2 H+ + Diphosphate  (cytosol)

Subsystem: Purine and Pyrimidine Biosynthesis